Model Exported from COBRA Toolbox (emilpaulitz/PCM): Water-water cycle (part 17 of 47)
Organism: an organism or community that the file does not name
1231 reactions and 67 genes.

527. photosystem II (PSII_h_EXP_283), EC 1.10.3.9
   2 H2O, water [chloroplast] + 4 H+, proton [chloroplast] + 4 Photon [chloroplast] + 2 Plastoquinone-9 [chloroplast] + 0.0101535 prot_G00236 [chloroplast] + 0.00851752 prot_G00247 [chloroplast] + 0.0043989 prot_G00294 [chloroplast] + 0.00585607 prot_G00357 [chloroplast] + 0.00411388 prot_G00602 [chloroplast] + 0.00354605 prot_G00645 [chloroplast] + 0.00334461 prot_G00899 [chloroplast] + 0.00747528 prot_G01087 [chloroplast] + 0.0106338 prot_G01424 [chloroplast] + 0.0266649 prot_G01623 [chloroplast] + 0.0033811 prot_G01701 [chloroplast] + 0.0170967 prot_G01712 [chloroplast] + 0.0118793 prot_G01719 [chloroplast] + 0.0144323 prot_P56761 [chloroplast] + 0.00342562 prot_P56779 [chloroplast] + 0.00150243 prot_P56781 [chloroplast] + 0.0025454 prot_P56782 [chloroplast] + 0.00239724 prot_P56790 [chloroplast] + 0.00163125 prot_P60129 [chloroplast] + 0.00139477 prot_P61839 [chloroplast] + 0.00161446 prot_P62095 [chloroplast] + 0.00152104 prot_P62100 [chloroplast] + 0.00138054 prot_P62109 [chloroplast] + 0.00172321 prot_P62113 [chloroplast] -> O2, oxygen [chloroplast] + 4 H+, proton [thylakoidLumen] + 2 Plastoquinol-9 [chloroplast]
   Genes: ATSah_0_CG10560 and ATSah_0_CG10880 and ATSah_0_CG10890 and ATSah_0_CG11620 and ATSah_0_1G15510 and ATSah_0_1G42560 and ATSah_0_1G60130 and ATSah_0_1G70900 and ATSah_0_2G15380 and ATSah_0_2G30860 and ATSah_0_3G30240 and ATSah_0_4G14820 and ATSah_0_5G64760 and AtCg00070 and AtCg00080 and AtCg00220 and AtCg00270 and AtCg00300 and AtCg00550 and AtCg00560 and AtCg00570 and AtCg00580 and AtCg00690 and AtCg00700
   KEGG R09503; MetaNetX MNXR112923

528. photosystem II (PSII_h_EXP_284), EC 1.10.3.9
   2 H2O, water [chloroplast] + 4 H+, proton [chloroplast] + 4 Photon [chloroplast] + 2 Plastoquinone-9 [chloroplast] + 0.0101535 prot_G00236 [chloroplast] + 0.00851752 prot_G00247 [chloroplast] + 0.0043989 prot_G00294 [chloroplast] + 0.00585607 prot_G00357 [chloroplast] + 0.00411388 prot_G00602 [chloroplast] + 0.00354605 prot_G00645 [chloroplast] + 0.00334461 prot_G00899 [chloroplast] + 0.00747528 prot_G01087 [chloroplast] + 0.0106338 prot_G01424 [chloroplast] + 0.0170967 prot_G01637 [chloroplast] + 0.0118793 prot_G01693 [chloroplast] + 0.0033811 prot_G01701 [chloroplast] + 0.0266649 prot_G01722 [chloroplast] + 0.0144323 prot_P56761 [chloroplast] + 0.00342562 prot_P56779 [chloroplast] + 0.00150243 prot_P56781 [chloroplast] + 0.0025454 prot_P56782 [chloroplast] + 0.00239724 prot_P56790 [chloroplast] + 0.00163125 prot_P60129 [chloroplast] + 0.00139477 prot_P61839 [chloroplast] + 0.00161446 prot_P62095 [chloroplast] + 0.00152104 prot_P62100 [chloroplast] + 0.00138054 prot_P62109 [chloroplast] + 0.00172321 prot_P62113 [chloroplast] -> O2, oxygen [chloroplast] + 4 H+, proton [thylakoidLumen] + 2 Plastoquinol-9 [chloroplast]
   Genes: ATSah_0_CG10620 and ATSah_0_CG10890 and ATSah_0_CG10980 and ATSah_0_CG11420 and ATSah_0_1G15510 and ATSah_0_1G42560 and ATSah_0_1G60130 and ATSah_0_1G70900 and ATSah_0_2G15380 and ATSah_0_2G30860 and ATSah_0_3G30240 and ATSah_0_4G14820 and ATSah_0_5G64760 and AtCg00070 and AtCg00080 and AtCg00220 and AtCg00270 and AtCg00300 and AtCg00550 and AtCg00560 and AtCg00570 and AtCg00580 and AtCg00690 and AtCg00700
   KEGG R09503; MetaNetX MNXR112923

529. photosystem II (PSII_h_EXP_285), EC 1.10.3.9
   2 H2O, water [chloroplast] + 4 H+, proton [chloroplast] + 4 Photon [chloroplast] + 2 Plastoquinone-9 [chloroplast] + 0.0101535 prot_G00236 [chloroplast] + 0.00851752 prot_G00247 [chloroplast] + 0.0043989 prot_G00294 [chloroplast] + 0.00585607 prot_G00357 [chloroplast] + 0.00411388 prot_G00602 [chloroplast] + 0.00354605 prot_G00645 [chloroplast] + 0.00334461 prot_G00899 [chloroplast] + 0.00747528 prot_G01087 [chloroplast] + 0.0106338 prot_G01424 [chloroplast] + 0.0033811 prot_G01591 [chloroplast] + 0.0118793 prot_G01693 [chloroplast] + 0.0170967 prot_G01712 [chloroplast] + 0.0266649 prot_G01722 [chloroplast] + 0.0144323 prot_P56761 [chloroplast] + 0.00342562 prot_P56779 [chloroplast] + 0.00150243 prot_P56781 [chloroplast] + 0.0025454 prot_P56782 [chloroplast] + 0.00239724 prot_P56790 [chloroplast] + 0.00163125 prot_P60129 [chloroplast] + 0.00139477 prot_P61839 [chloroplast] + 0.00161446 prot_P62095 [chloroplast] + 0.00152104 prot_P62100 [chloroplast] + 0.00138054 prot_P62109 [chloroplast] + 0.00172321 prot_P62113 [chloroplast] -> O2, oxygen [chloroplast] + 4 H+, proton [thylakoidLumen] + 2 Plastoquinol-9 [chloroplast]
   Genes: ATSah_0_CG10620 and ATSah_0_CG10880 and ATSah_0_CG10990 and ATSah_0_CG11420 and ATSah_0_1G15510 and ATSah_0_1G42560 and ATSah_0_1G60130 and ATSah_0_1G70900 and ATSah_0_2G15380 and ATSah_0_2G30860 and ATSah_0_3G30240 and ATSah_0_4G14820 and ATSah_0_5G64760 and AtCg00070 and AtCg00080 and AtCg00220 and AtCg00270 and AtCg00300 and AtCg00550 and AtCg00560 and AtCg00570 and AtCg00580 and AtCg00690 and AtCg00700
   KEGG R09503; MetaNetX MNXR112923

530. photosystem II (PSII_h_EXP_286), EC 1.10.3.9
   2 H2O, water [chloroplast] + 4 H+, proton [chloroplast] + 4 Photon [chloroplast] + 2 Plastoquinone-9 [chloroplast] + 0.0101535 prot_G00236 [chloroplast] + 0.00851752 prot_G00247 [chloroplast] + 0.0043989 prot_G00294 [chloroplast] + 0.00585607 prot_G00357 [chloroplast] + 0.00411388 prot_G00602 [chloroplast] + 0.00354605 prot_G00645 [chloroplast] + 0.00334461 prot_G00899 [chloroplast] + 0.00747528 prot_G01087 [chloroplast] + 0.0106338 prot_G01424 [chloroplast] + 0.0033811 prot_G01591 [chloroplast] + 0.0170967 prot_G01606 [chloroplast] + 0.0118793 prot_G01719 [chloroplast] + 0.0266649 prot_G01748 [chloroplast] + 0.0144323 prot_P56761 [chloroplast] + 0.00342562 prot_P56779 [chloroplast] + 0.00150243 prot_P56781 [chloroplast] + 0.0025454 prot_P56782 [chloroplast] + 0.00239724 prot_P56790 [chloroplast] + 0.00163125 prot_P60129 [chloroplast] + 0.00139477 prot_P61839 [chloroplast] + 0.00161446 prot_P62095 [chloroplast] + 0.00152104 prot_P62100 [chloroplast] + 0.00138054 prot_P62109 [chloroplast] + 0.00172321 prot_P62113 [chloroplast] -> O2, oxygen [chloroplast] + 4 H+, proton [thylakoidLumen] + 2 Plastoquinol-9 [chloroplast]
   Genes: ATSah_0_CG10210 and ATSah_0_CG10990 and ATSah_0_CG11090 and ATSah_0_CG11620 and ATSah_0_1G15510 and ATSah_0_1G42560 and ATSah_0_1G60130 and ATSah_0_1G70900 and ATSah_0_2G15380 and ATSah_0_2G30860 and ATSah_0_3G30240 and ATSah_0_4G14820 and ATSah_0_5G64760 and AtCg00070 and AtCg00080 and AtCg00220 and AtCg00270 and AtCg00300 and AtCg00550 and AtCg00560 and AtCg00570 and AtCg00580 and AtCg00690 and AtCg00700
   KEGG R09503; MetaNetX MNXR112923

531. photosystem II (PSII_h_EXP_287), EC 1.10.3.9
   2 H2O, water [chloroplast] + 4 H+, proton [chloroplast] + 4 Photon [chloroplast] + 2 Plastoquinone-9 [chloroplast] + 0.0101535 prot_G00236 [chloroplast] + 0.00851752 prot_G00247 [chloroplast] + 0.0043989 prot_G00294 [chloroplast] + 0.00585607 prot_G00357 [chloroplast] + 0.00411388 prot_G00602 [chloroplast] + 0.00354605 prot_G00645 [chloroplast] + 0.00334461 prot_G00899 [chloroplast] + 0.00747528 prot_G01087 [chloroplast] + 0.0106338 prot_G01424 [chloroplast] + 0.0170967 prot_G01637 [chloroplast] + 0.0033811 prot_G01673 [chloroplast] + 0.0118793 prot_G01719 [chloroplast] + 0.0266649 prot_G01748 [chloroplast] + 0.0144323 prot_P56761 [chloroplast] + 0.00342562 prot_P56779 [chloroplast] + 0.00150243 prot_P56781 [chloroplast] + 0.0025454 prot_P56782 [chloroplast] + 0.00239724 prot_P56790 [chloroplast] + 0.00163125 prot_P60129 [chloroplast] + 0.00139477 prot_P61839 [chloroplast] + 0.00161446 prot_P62095 [chloroplast] + 0.00152104 prot_P62100 [chloroplast] + 0.00138054 prot_P62109 [chloroplast] + 0.00172321 prot_P62113 [chloroplast] -> O2, oxygen [chloroplast] + 4 H+, proton [thylakoidLumen] + 2 Plastoquinol-9 [chloroplast]
   Genes: ATSah_0_CG10210 and ATSah_0_CG10980 and ATSah_0_CG11100 and ATSah_0_CG11620 and ATSah_0_1G15510 and ATSah_0_1G42560 and ATSah_0_1G60130 and ATSah_0_1G70900 and ATSah_0_2G15380 and ATSah_0_2G30860 and ATSah_0_3G30240 and ATSah_0_4G14820 and ATSah_0_5G64760 and AtCg00070 and AtCg00080 and AtCg00220 and AtCg00270 and AtCg00300 and AtCg00550 and AtCg00560 and AtCg00570 and AtCg00580 and AtCg00690 and AtCg00700
   KEGG R09503; MetaNetX MNXR112923

532. photosystem II (PSII_h_EXP_288), EC 1.10.3.9
   2 H2O, water [chloroplast] + 4 H+, proton [chloroplast] + 4 Photon [chloroplast] + 2 Plastoquinone-9 [chloroplast] + 0.0101535 prot_G00236 [chloroplast] + 0.00851752 prot_G00247 [chloroplast] + 0.0043989 prot_G00294 [chloroplast] + 0.00585607 prot_G00357 [chloroplast] + 0.00411388 prot_G00602 [chloroplast] + 0.00354605 prot_G00645 [chloroplast] + 0.00334461 prot_G00899 [chloroplast] + 0.00747528 prot_G01087 [chloroplast] + 0.0106338 prot_G01424 [chloroplast] + 0.0266649 prot_G01579 [chloroplast] + 0.0170967 prot_G01606 [chloroplast] + 0.0118793 prot_G01693 [chloroplast] + 0.0033811 prot_G01701 [chloroplast] + 0.0144323 prot_P56761 [chloroplast] + 0.00342562 prot_P56779 [chloroplast] + 0.00150243 prot_P56781 [chloroplast] + 0.0025454 prot_P56782 [chloroplast] + 0.00239724 prot_P56790 [chloroplast] + 0.00163125 prot_P60129 [chloroplast] + 0.00139477 prot_P61839 [chloroplast] + 0.00161446 prot_P62095 [chloroplast] + 0.00152104 prot_P62100 [chloroplast] + 0.00138054 prot_P62109 [chloroplast] + 0.00172321 prot_P62113 [chloroplast] -> O2, oxygen [chloroplast] + 4 H+, proton [thylakoidLumen] + 2 Plastoquinol-9 [chloroplast]
   Genes: ATSah_0_CG10480 and ATSah_0_CG10890 and ATSah_0_CG11090 and ATSah_0_CG11420 and ATSah_0_1G15510 and ATSah_0_1G42560 and ATSah_0_1G60130 and ATSah_0_1G70900 and ATSah_0_2G15380 and ATSah_0_2G30860 and ATSah_0_3G30240 and ATSah_0_4G14820 and ATSah_0_5G64760 and AtCg00070 and AtCg00080 and AtCg00220 and AtCg00270 and AtCg00300 and AtCg00550 and AtCg00560 and AtCg00570 and AtCg00580 and AtCg00690 and AtCg00700
   KEGG R09503; MetaNetX MNXR112923

533. photosystem II (PSII_h_EXP_289), EC 1.10.3.9
   2 H2O, water [chloroplast] + 4 H+, proton [chloroplast] + 4 Photon [chloroplast] + 2 Plastoquinone-9 [chloroplast] + 0.0101535 prot_G00236 [chloroplast] + 0.00851752 prot_G00247 [chloroplast] + 0.0043989 prot_G00294 [chloroplast] + 0.00585607 prot_G00357 [chloroplast] + 0.00411388 prot_G00602 [chloroplast] + 0.00354605 prot_G00645 [chloroplast] + 0.00334461 prot_G00899 [chloroplast] + 0.00747528 prot_G01087 [chloroplast] + 0.0106338 prot_G01424 [chloroplast] + 0.0266649 prot_G01579 [chloroplast] + 0.0033811 prot_G01673 [chloroplast] + 0.0118793 prot_G01693 [chloroplast] + 0.0170967 prot_G01712 [chloroplast] + 0.0144323 prot_P56761 [chloroplast] + 0.00342562 prot_P56779 [chloroplast] + 0.00150243 prot_P56781 [chloroplast] + 0.0025454 prot_P56782 [chloroplast] + 0.00239724 prot_P56790 [chloroplast] + 0.00163125 prot_P60129 [chloroplast] + 0.00139477 prot_P61839 [chloroplast] + 0.00161446 prot_P62095 [chloroplast] + 0.00152104 prot_P62100 [chloroplast] + 0.00138054 prot_P62109 [chloroplast] + 0.00172321 prot_P62113 [chloroplast] -> O2, oxygen [chloroplast] + 4 H+, proton [thylakoidLumen] + 2 Plastoquinol-9 [chloroplast]
   Genes: ATSah_0_CG10480 and ATSah_0_CG10880 and ATSah_0_CG11100 and ATSah_0_CG11420 and ATSah_0_1G15510 and ATSah_0_1G42560 and ATSah_0_1G60130 and ATSah_0_1G70900 and ATSah_0_2G15380 and ATSah_0_2G30860 and ATSah_0_3G30240 and ATSah_0_4G14820 and ATSah_0_5G64760 and AtCg00070 and AtCg00080 and AtCg00220 and AtCg00270 and AtCg00300 and AtCg00550 and AtCg00560 and AtCg00570 and AtCg00580 and AtCg00690 and AtCg00700
   KEGG R09503; MetaNetX MNXR112923

534. photosystem II (PSII_h_EXP_29), EC 1.10.3.9
   2 H2O, water [chloroplast] + 4 H+, proton [chloroplast] + 4 Photon [chloroplast] + 2 Plastoquinone-9 [chloroplast] + 0.0101535 prot_G00236 [chloroplast] + 0.00851752 prot_G00247 [chloroplast] + 0.0043989 prot_G00294 [chloroplast] + 0.00585607 prot_G00357 [chloroplast] + 0.00411388 prot_G00602 [chloroplast] + 0.00354605 prot_G00645 [chloroplast] + 0.00334461 prot_G00899 [chloroplast] + 0.00721216 prot_G00996 [chloroplast] + 0.0106338 prot_G01424 [chloroplast] + 0.0170967 prot_G01637 [chloroplast] + 0.0033811 prot_G01673 [chloroplast] + 0.0118793 prot_G01693 [chloroplast] + 0.0266649 prot_G01722 [chloroplast] + 0.0144323 prot_P56761 [chloroplast] + 0.00342562 prot_P56779 [chloroplast] + 0.00150243 prot_P56781 [chloroplast] + 0.0025454 prot_P56782 [chloroplast] + 0.00239724 prot_P56790 [chloroplast] + 0.00163125 prot_P60129 [chloroplast] + 0.00139477 prot_P61839 [chloroplast] + 0.00161446 prot_P62095 [chloroplast] + 0.00152104 prot_P62100 [chloroplast] + 0.00138054 prot_P62109 [chloroplast] + 0.00172321 prot_P62113 [chloroplast] -> O2, oxygen [chloroplast] + 4 H+, proton [thylakoidLumen] + 2 Plastoquinol-9 [chloroplast]
   Genes: ATSah_0_CG10620 and ATSah_0_CG10980 and ATSah_0_CG11100 and ATSah_0_CG11420 and ATSah_0_1G15510 and ATSah_0_1G42560 and ATSah_0_1G60130 and ATSah_0_1G70900 and ATSah_0_2G15380 and ATSah_0_2G30860 and ATSah_0_3G30240 and ATSah_0_4G29200 and ATSah_0_5G64760 and AtCg00070 and AtCg00080 and AtCg00220 and AtCg00270 and AtCg00300 and AtCg00550 and AtCg00560 and AtCg00570 and AtCg00580 and AtCg00690 and AtCg00700
   KEGG R09503; MetaNetX MNXR112923

535. photosystem II (PSII_h_EXP_290), EC 1.10.3.9
   2 H2O, water [chloroplast] + 4 H+, proton [chloroplast] + 4 Photon [chloroplast] + 2 Plastoquinone-9 [chloroplast] + 0.0101535 prot_G00236 [chloroplast] + 0.00851752 prot_G00247 [chloroplast] + 0.0043989 prot_G00294 [chloroplast] + 0.00585607 prot_G00357 [chloroplast] + 0.00411388 prot_G00602 [chloroplast] + 0.00354605 prot_G00645 [chloroplast] + 0.00334461 prot_G00899 [chloroplast] + 0.00747528 prot_G01087 [chloroplast] + 0.0106338 prot_G01424 [chloroplast] + 0.0266649 prot_G01579 [chloroplast] + 0.0033811 prot_G01591 [chloroplast] + 0.0170967 prot_G01637 [chloroplast] + 0.0118793 prot_G01693 [chloroplast] + 0.0144323 prot_P56761 [chloroplast] + 0.00342562 prot_P56779 [chloroplast] + 0.00150243 prot_P56781 [chloroplast] + 0.0025454 prot_P56782 [chloroplast] + 0.00239724 prot_P56790 [chloroplast] + 0.00163125 prot_P60129 [chloroplast] + 0.00139477 prot_P61839 [chloroplast] + 0.00161446 prot_P62095 [chloroplast] + 0.00152104 prot_P62100 [chloroplast] + 0.00138054 prot_P62109 [chloroplast] + 0.00172321 prot_P62113 [chloroplast] -> O2, oxygen [chloroplast] + 4 H+, proton [thylakoidLumen] + 2 Plastoquinol-9 [chloroplast]
   Genes: ATSah_0_CG10480 and ATSah_0_CG10980 and ATSah_0_CG10990 and ATSah_0_CG11420 and ATSah_0_1G15510 and ATSah_0_1G42560 and ATSah_0_1G60130 and ATSah_0_1G70900 and ATSah_0_2G15380 and ATSah_0_2G30860 and ATSah_0_3G30240 and ATSah_0_4G14820 and ATSah_0_5G64760 and AtCg00070 and AtCg00080 and AtCg00220 and AtCg00270 and AtCg00300 and AtCg00550 and AtCg00560 and AtCg00570 and AtCg00580 and AtCg00690 and AtCg00700
   KEGG R09503; MetaNetX MNXR112923

536. photosystem II (PSII_h_EXP_291), EC 1.10.3.9
   2 H2O, water [chloroplast] + 4 H+, proton [chloroplast] + 4 Photon [chloroplast] + 2 Plastoquinone-9 [chloroplast] + 0.0101535 prot_G00236 [chloroplast] + 0.00851752 prot_G00247 [chloroplast] + 0.0043989 prot_G00294 [chloroplast] + 0.00585607 prot_G00357 [chloroplast] + 0.00411388 prot_G00602 [chloroplast] + 0.00354605 prot_G00645 [chloroplast] + 0.00334461 prot_G00899 [chloroplast] + 0.00747528 prot_G01087 [chloroplast] + 0.0106338 prot_G01424 [chloroplast] + 0.0266649 prot_G01579 [chloroplast] + 0.0033811 prot_G01701 [chloroplast] + 0.0170967 prot_G01712 [chloroplast] + 0.0118793 prot_G01719 [chloroplast] + 0.0144323 prot_P56761 [chloroplast] + 0.00342562 prot_P56779 [chloroplast] + 0.00150243 prot_P56781 [chloroplast] + 0.0025454 prot_P56782 [chloroplast] + 0.00239724 prot_P56790 [chloroplast] + 0.00163125 prot_P60129 [chloroplast] + 0.00139477 prot_P61839 [chloroplast] + 0.00161446 prot_P62095 [chloroplast] + 0.00152104 prot_P62100 [chloroplast] + 0.00138054 prot_P62109 [chloroplast] + 0.00172321 prot_P62113 [chloroplast] -> O2, oxygen [chloroplast] + 4 H+, proton [thylakoidLumen] + 2 Plastoquinol-9 [chloroplast]
   Genes: ATSah_0_CG10480 and ATSah_0_CG10880 and ATSah_0_CG10890 and ATSah_0_CG11620 and ATSah_0_1G15510 and ATSah_0_1G42560 and ATSah_0_1G60130 and ATSah_0_1G70900 and ATSah_0_2G15380 and ATSah_0_2G30860 and ATSah_0_3G30240 and ATSah_0_4G14820 and ATSah_0_5G64760 and AtCg00070 and AtCg00080 and AtCg00220 and AtCg00270 and AtCg00300 and AtCg00550 and AtCg00560 and AtCg00570 and AtCg00580 and AtCg00690 and AtCg00700
   KEGG R09503; MetaNetX MNXR112923

537. photosystem II (PSII_h_EXP_292), EC 1.10.3.9
   2 H2O, water [chloroplast] + 4 H+, proton [chloroplast] + 4 Photon [chloroplast] + 2 Plastoquinone-9 [chloroplast] + 0.0101535 prot_G00236 [chloroplast] + 0.00851752 prot_G00247 [chloroplast] + 0.0043989 prot_G00294 [chloroplast] + 0.00585607 prot_G00357 [chloroplast] + 0.00411388 prot_G00602 [chloroplast] + 0.00354605 prot_G00645 [chloroplast] + 0.00334461 prot_G00899 [chloroplast] + 0.00747528 prot_G01087 [chloroplast] + 0.0106338 prot_G01424 [chloroplast] + 0.0118793 prot_G01693 [chloroplast] + 0.0033811 prot_G01701 [chloroplast] + 0.0170967 prot_G01712 [chloroplast] + 0.0266649 prot_G01737 [chloroplast] + 0.0144323 prot_P56761 [chloroplast] + 0.00342562 prot_P56779 [chloroplast] + 0.00150243 prot_P56781 [chloroplast] + 0.0025454 prot_P56782 [chloroplast] + 0.00239724 prot_P56790 [chloroplast] + 0.00163125 prot_P60129 [chloroplast] + 0.00139477 prot_P61839 [chloroplast] + 0.00161446 prot_P62095 [chloroplast] + 0.00152104 prot_P62100 [chloroplast] + 0.00138054 prot_P62109 [chloroplast] + 0.00172321 prot_P62113 [chloroplast] -> O2, oxygen [chloroplast] + 4 H+, proton [thylakoidLumen] + 2 Plastoquinol-9 [chloroplast]
   Genes: ATSah_0_CG10660 and ATSah_0_CG10880 and ATSah_0_CG10890 and ATSah_0_CG11420 and ATSah_0_1G15510 and ATSah_0_1G42560 and ATSah_0_1G60130 and ATSah_0_1G70900 and ATSah_0_2G15380 and ATSah_0_2G30860 and ATSah_0_3G30240 and ATSah_0_4G14820 and ATSah_0_5G64760 and AtCg00070 and AtCg00080 and AtCg00220 and AtCg00270 and AtCg00300 and AtCg00550 and AtCg00560 and AtCg00570 and AtCg00580 and AtCg00690 and AtCg00700
   KEGG R09503; MetaNetX MNXR112923

538. photosystem II (PSII_h_EXP_293), EC 1.10.3.9
   2 H2O, water [chloroplast] + 4 H+, proton [chloroplast] + 4 Photon [chloroplast] + 2 Plastoquinone-9 [chloroplast] + 0.0101535 prot_G00236 [chloroplast] + 0.00851752 prot_G00247 [chloroplast] + 0.0043989 prot_G00294 [chloroplast] + 0.00585607 prot_G00357 [chloroplast] + 0.00411388 prot_G00602 [chloroplast] + 0.00354605 prot_G00645 [chloroplast] + 0.00334461 prot_G00899 [chloroplast] + 0.00747528 prot_G01087 [chloroplast] + 0.0106338 prot_G01424 [chloroplast] + 0.0266649 prot_G01623 [chloroplast] + 0.0170967 prot_G01637 [chloroplast] + 0.0118793 prot_G01693 [chloroplast] + 0.0033811 prot_G01701 [chloroplast] + 0.0144323 prot_P56761 [chloroplast] + 0.00342562 prot_P56779 [chloroplast] + 0.00150243 prot_P56781 [chloroplast] + 0.0025454 prot_P56782 [chloroplast] + 0.00239724 prot_P56790 [chloroplast] + 0.00163125 prot_P60129 [chloroplast] + 0.00139477 prot_P61839 [chloroplast] + 0.00161446 prot_P62095 [chloroplast] + 0.00152104 prot_P62100 [chloroplast] + 0.00138054 prot_P62109 [chloroplast] + 0.00172321 prot_P62113 [chloroplast] -> O2, oxygen [chloroplast] + 4 H+, proton [thylakoidLumen] + 2 Plastoquinol-9 [chloroplast]
   Genes: ATSah_0_CG10560 and ATSah_0_CG10890 and ATSah_0_CG10980 and ATSah_0_CG11420 and ATSah_0_1G15510 and ATSah_0_1G42560 and ATSah_0_1G60130 and ATSah_0_1G70900 and ATSah_0_2G15380 and ATSah_0_2G30860 and ATSah_0_3G30240 and ATSah_0_4G14820 and ATSah_0_5G64760 and AtCg00070 and AtCg00080 and AtCg00220 and AtCg00270 and AtCg00300 and AtCg00550 and AtCg00560 and AtCg00570 and AtCg00580 and AtCg00690 and AtCg00700
   KEGG R09503; MetaNetX MNXR112923

539. photosystem II (PSII_h_EXP_294), EC 1.10.3.9
   2 H2O, water [chloroplast] + 4 H+, proton [chloroplast] + 4 Photon [chloroplast] + 2 Plastoquinone-9 [chloroplast] + 0.0101535 prot_G00236 [chloroplast] + 0.00851752 prot_G00247 [chloroplast] + 0.0043989 prot_G00294 [chloroplast] + 0.00585607 prot_G00357 [chloroplast] + 0.00411388 prot_G00602 [chloroplast] + 0.00354605 prot_G00645 [chloroplast] + 0.00334461 prot_G00899 [chloroplast] + 0.00747528 prot_G01087 [chloroplast] + 0.0106338 prot_G01424 [chloroplast] + 0.0033811 prot_G01591 [chloroplast] + 0.0266649 prot_G01623 [chloroplast] + 0.0118793 prot_G01693 [chloroplast] + 0.0170967 prot_G01712 [chloroplast] + 0.0144323 prot_P56761 [chloroplast] + 0.00342562 prot_P56779 [chloroplast] + 0.00150243 prot_P56781 [chloroplast] + 0.0025454 prot_P56782 [chloroplast] + 0.00239724 prot_P56790 [chloroplast] + 0.00163125 prot_P60129 [chloroplast] + 0.00139477 prot_P61839 [chloroplast] + 0.00161446 prot_P62095 [chloroplast] + 0.00152104 prot_P62100 [chloroplast] + 0.00138054 prot_P62109 [chloroplast] + 0.00172321 prot_P62113 [chloroplast] -> O2, oxygen [chloroplast] + 4 H+, proton [thylakoidLumen] + 2 Plastoquinol-9 [chloroplast]
   Genes: ATSah_0_CG10560 and ATSah_0_CG10880 and ATSah_0_CG10990 and ATSah_0_CG11420 and ATSah_0_1G15510 and ATSah_0_1G42560 and ATSah_0_1G60130 and ATSah_0_1G70900 and ATSah_0_2G15380 and ATSah_0_2G30860 and ATSah_0_3G30240 and ATSah_0_4G14820 and ATSah_0_5G64760 and AtCg00070 and AtCg00080 and AtCg00220 and AtCg00270 and AtCg00300 and AtCg00550 and AtCg00560 and AtCg00570 and AtCg00580 and AtCg00690 and AtCg00700
   KEGG R09503; MetaNetX MNXR112923

540. photosystem II (PSII_h_EXP_295), EC 1.10.3.9
   2 H2O, water [chloroplast] + 4 H+, proton [chloroplast] + 4 Photon [chloroplast] + 2 Plastoquinone-9 [chloroplast] + 0.0101535 prot_G00236 [chloroplast] + 0.00851752 prot_G00247 [chloroplast] + 0.0043989 prot_G00294 [chloroplast] + 0.00585607 prot_G00357 [chloroplast] + 0.00411388 prot_G00602 [chloroplast] + 0.00354605 prot_G00645 [chloroplast] + 0.00334461 prot_G00899 [chloroplast] + 0.00747528 prot_G01087 [chloroplast] + 0.0106338 prot_G01424 [chloroplast] + 0.0170967 prot_G01606 [chloroplast] + 0.0033811 prot_G01673 [chloroplast] + 0.0118793 prot_G01693 [chloroplast] + 0.0266649 prot_G01748 [chloroplast] + 0.0144323 prot_P56761 [chloroplast] + 0.00342562 prot_P56779 [chloroplast] + 0.00150243 prot_P56781 [chloroplast] + 0.0025454 prot_P56782 [chloroplast] + 0.00239724 prot_P56790 [chloroplast] + 0.00163125 prot_P60129 [chloroplast] + 0.00139477 prot_P61839 [chloroplast] + 0.00161446 prot_P62095 [chloroplast] + 0.00152104 prot_P62100 [chloroplast] + 0.00138054 prot_P62109 [chloroplast] + 0.00172321 prot_P62113 [chloroplast] -> O2, oxygen [chloroplast] + 4 H+, proton [thylakoidLumen] + 2 Plastoquinol-9 [chloroplast]
   Genes: ATSah_0_CG10210 and ATSah_0_CG11090 and ATSah_0_CG11100 and ATSah_0_CG11420 and ATSah_0_1G15510 and ATSah_0_1G42560 and ATSah_0_1G60130 and ATSah_0_1G70900 and ATSah_0_2G15380 and ATSah_0_2G30860 and ATSah_0_3G30240 and ATSah_0_4G14820 and ATSah_0_5G64760 and AtCg00070 and AtCg00080 and AtCg00220 and AtCg00270 and AtCg00300 and AtCg00550 and AtCg00560 and AtCg00570 and AtCg00580 and AtCg00690 and AtCg00700
   KEGG R09503; MetaNetX MNXR112923

541. photosystem II (PSII_h_EXP_296), EC 1.10.3.9
   2 H2O, water [chloroplast] + 4 H+, proton [chloroplast] + 4 Photon [chloroplast] + 2 Plastoquinone-9 [chloroplast] + 0.0101535 prot_G00236 [chloroplast] + 0.00851752 prot_G00247 [chloroplast] + 0.0043989 prot_G00294 [chloroplast] + 0.00585607 prot_G00357 [chloroplast] + 0.00411388 prot_G00602 [chloroplast] + 0.00354605 prot_G00645 [chloroplast] + 0.00334461 prot_G00899 [chloroplast] + 0.00747528 prot_G01087 [chloroplast] + 0.0106338 prot_G01424 [chloroplast] + 0.0118793 prot_G01693 [chloroplast] + 0.0033811 prot_G01701 [chloroplast] + 0.0170967 prot_G01712 [chloroplast] + 0.0266649 prot_G01722 [chloroplast] + 0.0144323 prot_P56761 [chloroplast] + 0.00342562 prot_P56779 [chloroplast] + 0.00150243 prot_P56781 [chloroplast] + 0.0025454 prot_P56782 [chloroplast] + 0.00239724 prot_P56790 [chloroplast] + 0.00163125 prot_P60129 [chloroplast] + 0.00139477 prot_P61839 [chloroplast] + 0.00161446 prot_P62095 [chloroplast] + 0.00152104 prot_P62100 [chloroplast] + 0.00138054 prot_P62109 [chloroplast] + 0.00172321 prot_P62113 [chloroplast] -> O2, oxygen [chloroplast] + 4 H+, proton [thylakoidLumen] + 2 Plastoquinol-9 [chloroplast]
   Genes: ATSah_0_CG10620 and ATSah_0_CG10880 and ATSah_0_CG10890 and ATSah_0_CG11420 and ATSah_0_1G15510 and ATSah_0_1G42560 and ATSah_0_1G60130 and ATSah_0_1G70900 and ATSah_0_2G15380 and ATSah_0_2G30860 and ATSah_0_3G30240 and ATSah_0_4G14820 and ATSah_0_5G64760 and AtCg00070 and AtCg00080 and AtCg00220 and AtCg00270 and AtCg00300 and AtCg00550 and AtCg00560 and AtCg00570 and AtCg00580 and AtCg00690 and AtCg00700
   KEGG R09503; MetaNetX MNXR112923

542. photosystem II (PSII_h_EXP_297), EC 1.10.3.9
   2 H2O, water [chloroplast] + 4 H+, proton [chloroplast] + 4 Photon [chloroplast] + 2 Plastoquinone-9 [chloroplast] + 0.0101535 prot_G00236 [chloroplast] + 0.00851752 prot_G00247 [chloroplast] + 0.0043989 prot_G00294 [chloroplast] + 0.00585607 prot_G00357 [chloroplast] + 0.00411388 prot_G00602 [chloroplast] + 0.00354605 prot_G00645 [chloroplast] + 0.00334461 prot_G00899 [chloroplast] + 0.00747528 prot_G01087 [chloroplast] + 0.0106338 prot_G01424 [chloroplast] + 0.0170967 prot_G01606 [chloroplast] + 0.0033811 prot_G01701 [chloroplast] + 0.0118793 prot_G01719 [chloroplast] + 0.0266649 prot_G01748 [chloroplast] + 0.0144323 prot_P56761 [chloroplast] + 0.00342562 prot_P56779 [chloroplast] + 0.00150243 prot_P56781 [chloroplast] + 0.0025454 prot_P56782 [chloroplast] + 0.00239724 prot_P56790 [chloroplast] + 0.00163125 prot_P60129 [chloroplast] + 0.00139477 prot_P61839 [chloroplast] + 0.00161446 prot_P62095 [chloroplast] + 0.00152104 prot_P62100 [chloroplast] + 0.00138054 prot_P62109 [chloroplast] + 0.00172321 prot_P62113 [chloroplast] -> O2, oxygen [chloroplast] + 4 H+, proton [thylakoidLumen] + 2 Plastoquinol-9 [chloroplast]
   Genes: ATSah_0_CG10210 and ATSah_0_CG10890 and ATSah_0_CG11090 and ATSah_0_CG11620 and ATSah_0_1G15510 and ATSah_0_1G42560 and ATSah_0_1G60130 and ATSah_0_1G70900 and ATSah_0_2G15380 and ATSah_0_2G30860 and ATSah_0_3G30240 and ATSah_0_4G14820 and ATSah_0_5G64760 and AtCg00070 and AtCg00080 and AtCg00220 and AtCg00270 and AtCg00300 and AtCg00550 and AtCg00560 and AtCg00570 and AtCg00580 and AtCg00690 and AtCg00700
   KEGG R09503; MetaNetX MNXR112923

543. photosystem II (PSII_h_EXP_298), EC 1.10.3.9
   2 H2O, water [chloroplast] + 4 H+, proton [chloroplast] + 4 Photon [chloroplast] + 2 Plastoquinone-9 [chloroplast] + 0.0101535 prot_G00236 [chloroplast] + 0.00851752 prot_G00247 [chloroplast] + 0.0043989 prot_G00294 [chloroplast] + 0.00585607 prot_G00357 [chloroplast] + 0.00411388 prot_G00602 [chloroplast] + 0.00354605 prot_G00645 [chloroplast] + 0.00334461 prot_G00899 [chloroplast] + 0.00747528 prot_G01087 [chloroplast] + 0.0106338 prot_G01424 [chloroplast] + 0.0033811 prot_G01673 [chloroplast] + 0.0170967 prot_G01712 [chloroplast] + 0.0118793 prot_G01719 [chloroplast] + 0.0266649 prot_G01748 [chloroplast] + 0.0144323 prot_P56761 [chloroplast] + 0.00342562 prot_P56779 [chloroplast] + 0.00150243 prot_P56781 [chloroplast] + 0.0025454 prot_P56782 [chloroplast] + 0.00239724 prot_P56790 [chloroplast] + 0.00163125 prot_P60129 [chloroplast] + 0.00139477 prot_P61839 [chloroplast] + 0.00161446 prot_P62095 [chloroplast] + 0.00152104 prot_P62100 [chloroplast] + 0.00138054 prot_P62109 [chloroplast] + 0.00172321 prot_P62113 [chloroplast] -> O2, oxygen [chloroplast] + 4 H+, proton [thylakoidLumen] + 2 Plastoquinol-9 [chloroplast]
   Genes: ATSah_0_CG10210 and ATSah_0_CG10880 and ATSah_0_CG11100 and ATSah_0_CG11620 and ATSah_0_1G15510 and ATSah_0_1G42560 and ATSah_0_1G60130 and ATSah_0_1G70900 and ATSah_0_2G15380 and ATSah_0_2G30860 and ATSah_0_3G30240 and ATSah_0_4G14820 and ATSah_0_5G64760 and AtCg00070 and AtCg00080 and AtCg00220 and AtCg00270 and AtCg00300 and AtCg00550 and AtCg00560 and AtCg00570 and AtCg00580 and AtCg00690 and AtCg00700
   KEGG R09503; MetaNetX MNXR112923

544. photosystem II (PSII_h_EXP_299), EC 1.10.3.9
   2 H2O, water [chloroplast] + 4 H+, proton [chloroplast] + 4 Photon [chloroplast] + 2 Plastoquinone-9 [chloroplast] + 0.0101535 prot_G00236 [chloroplast] + 0.00851752 prot_G00247 [chloroplast] + 0.0043989 prot_G00294 [chloroplast] + 0.00585607 prot_G00357 [chloroplast] + 0.00411388 prot_G00602 [chloroplast] + 0.00354605 prot_G00645 [chloroplast] + 0.00334461 prot_G00899 [chloroplast] + 0.00747528 prot_G01087 [chloroplast] + 0.0106338 prot_G01424 [chloroplast] + 0.0033811 prot_G01591 [chloroplast] + 0.0170967 prot_G01637 [chloroplast] + 0.0118793 prot_G01719 [chloroplast] + 0.0266649 prot_G01748 [chloroplast] + 0.0144323 prot_P56761 [chloroplast] + 0.00342562 prot_P56779 [chloroplast] + 0.00150243 prot_P56781 [chloroplast] + 0.0025454 prot_P56782 [chloroplast] + 0.00239724 prot_P56790 [chloroplast] + 0.00163125 prot_P60129 [chloroplast] + 0.00139477 prot_P61839 [chloroplast] + 0.00161446 prot_P62095 [chloroplast] + 0.00152104 prot_P62100 [chloroplast] + 0.00138054 prot_P62109 [chloroplast] + 0.00172321 prot_P62113 [chloroplast] -> O2, oxygen [chloroplast] + 4 H+, proton [thylakoidLumen] + 2 Plastoquinol-9 [chloroplast]
   Genes: ATSah_0_CG10210 and ATSah_0_CG10980 and ATSah_0_CG10990 and ATSah_0_CG11620 and ATSah_0_1G15510 and ATSah_0_1G42560 and ATSah_0_1G60130 and ATSah_0_1G70900 and ATSah_0_2G15380 and ATSah_0_2G30860 and ATSah_0_3G30240 and ATSah_0_4G14820 and ATSah_0_5G64760 and AtCg00070 and AtCg00080 and AtCg00220 and AtCg00270 and AtCg00300 and AtCg00550 and AtCg00560 and AtCg00570 and AtCg00580 and AtCg00690 and AtCg00700
   KEGG R09503; MetaNetX MNXR112923

545. photosystem II (PSII_h_EXP_3), EC 1.10.3.9
   2 H2O, water [chloroplast] + 4 H+, proton [chloroplast] + 4 Photon [chloroplast] + 2 Plastoquinone-9 [chloroplast] + 0.0101535 prot_G00236 [chloroplast] + 0.00851752 prot_G00247 [chloroplast] + 0.0043989 prot_G00294 [chloroplast] + 0.00585607 prot_G00357 [chloroplast] + 0.00411388 prot_G00602 [chloroplast] + 0.00354605 prot_G00645 [chloroplast] + 0.00334461 prot_G00899 [chloroplast] + 0.00721216 prot_G00996 [chloroplast] + 0.0106338 prot_G01424 [chloroplast] + 0.0033811 prot_G01591 [chloroplast] + 0.0170967 prot_G01606 [chloroplast] + 0.0118793 prot_G01719 [chloroplast] + 0.0266649 prot_G01737 [chloroplast] + 0.0144323 prot_P56761 [chloroplast] + 0.00342562 prot_P56779 [chloroplast] + 0.00150243 prot_P56781 [chloroplast] + 0.0025454 prot_P56782 [chloroplast] + 0.00239724 prot_P56790 [chloroplast] + 0.00163125 prot_P60129 [chloroplast] + 0.00139477 prot_P61839 [chloroplast] + 0.00161446 prot_P62095 [chloroplast] + 0.00152104 prot_P62100 [chloroplast] + 0.00138054 prot_P62109 [chloroplast] + 0.00172321 prot_P62113 [chloroplast] -> O2, oxygen [chloroplast] + 4 H+, proton [thylakoidLumen] + 2 Plastoquinol-9 [chloroplast]
   Genes: ATSah_0_CG10660 and ATSah_0_CG10990 and ATSah_0_CG11090 and ATSah_0_CG11620 and ATSah_0_1G15510 and ATSah_0_1G42560 and ATSah_0_1G60130 and ATSah_0_1G70900 and ATSah_0_2G15380 and ATSah_0_2G30860 and ATSah_0_3G30240 and ATSah_0_4G29200 and ATSah_0_5G64760 and AtCg00070 and AtCg00080 and AtCg00220 and AtCg00270 and AtCg00300 and AtCg00550 and AtCg00560 and AtCg00570 and AtCg00580 and AtCg00690 and AtCg00700
   KEGG R09503; MetaNetX MNXR112923

546. photosystem II (PSII_h_EXP_30), EC 1.10.3.9
   2 H2O, water [chloroplast] + 4 H+, proton [chloroplast] + 4 Photon [chloroplast] + 2 Plastoquinone-9 [chloroplast] + 0.0101535 prot_G00236 [chloroplast] + 0.00851752 prot_G00247 [chloroplast] + 0.0043989 prot_G00294 [chloroplast] + 0.00585607 prot_G00357 [chloroplast] + 0.00411388 prot_G00602 [chloroplast] + 0.00354605 prot_G00645 [chloroplast] + 0.00334461 prot_G00899 [chloroplast] + 0.00721216 prot_G00996 [chloroplast] + 0.0106338 prot_G01424 [chloroplast] + 0.0170967 prot_G01637 [chloroplast] + 0.0033811 prot_G01701 [chloroplast] + 0.0118793 prot_G01719 [chloroplast] + 0.0266649 prot_G01722 [chloroplast] + 0.0144323 prot_P56761 [chloroplast] + 0.00342562 prot_P56779 [chloroplast] + 0.00150243 prot_P56781 [chloroplast] + 0.0025454 prot_P56782 [chloroplast] + 0.00239724 prot_P56790 [chloroplast] + 0.00163125 prot_P60129 [chloroplast] + 0.00139477 prot_P61839 [chloroplast] + 0.00161446 prot_P62095 [chloroplast] + 0.00152104 prot_P62100 [chloroplast] + 0.00138054 prot_P62109 [chloroplast] + 0.00172321 prot_P62113 [chloroplast] -> O2, oxygen [chloroplast] + 4 H+, proton [thylakoidLumen] + 2 Plastoquinol-9 [chloroplast]
   Genes: ATSah_0_CG10620 and ATSah_0_CG10890 and ATSah_0_CG10980 and ATSah_0_CG11620 and ATSah_0_1G15510 and ATSah_0_1G42560 and ATSah_0_1G60130 and ATSah_0_1G70900 and ATSah_0_2G15380 and ATSah_0_2G30860 and ATSah_0_3G30240 and ATSah_0_4G29200 and ATSah_0_5G64760 and AtCg00070 and AtCg00080 and AtCg00220 and AtCg00270 and AtCg00300 and AtCg00550 and AtCg00560 and AtCg00570 and AtCg00580 and AtCg00690 and AtCg00700
   KEGG R09503; MetaNetX MNXR112923

547. photosystem II (PSII_h_EXP_300), EC 1.10.3.9
   2 H2O, water [chloroplast] + 4 H+, proton [chloroplast] + 4 Photon [chloroplast] + 2 Plastoquinone-9 [chloroplast] + 0.0101535 prot_G00236 [chloroplast] + 0.00851752 prot_G00247 [chloroplast] + 0.0043989 prot_G00294 [chloroplast] + 0.00585607 prot_G00357 [chloroplast] + 0.00411388 prot_G00602 [chloroplast] + 0.00354605 prot_G00645 [chloroplast] + 0.00334461 prot_G00899 [chloroplast] + 0.00747528 prot_G01087 [chloroplast] + 0.0106338 prot_G01424 [chloroplast] + 0.0266649 prot_G01579 [chloroplast] + 0.0170967 prot_G01637 [chloroplast] + 0.0118793 prot_G01693 [chloroplast] + 0.0033811 prot_G01701 [chloroplast] + 0.0144323 prot_P56761 [chloroplast] + 0.00342562 prot_P56779 [chloroplast] + 0.00150243 prot_P56781 [chloroplast] + 0.0025454 prot_P56782 [chloroplast] + 0.00239724 prot_P56790 [chloroplast] + 0.00163125 prot_P60129 [chloroplast] + 0.00139477 prot_P61839 [chloroplast] + 0.00161446 prot_P62095 [chloroplast] + 0.00152104 prot_P62100 [chloroplast] + 0.00138054 prot_P62109 [chloroplast] + 0.00172321 prot_P62113 [chloroplast] -> O2, oxygen [chloroplast] + 4 H+, proton [thylakoidLumen] + 2 Plastoquinol-9 [chloroplast]
   Genes: ATSah_0_CG10480 and ATSah_0_CG10890 and ATSah_0_CG10980 and ATSah_0_CG11420 and ATSah_0_1G15510 and ATSah_0_1G42560 and ATSah_0_1G60130 and ATSah_0_1G70900 and ATSah_0_2G15380 and ATSah_0_2G30860 and ATSah_0_3G30240 and ATSah_0_4G14820 and ATSah_0_5G64760 and AtCg00070 and AtCg00080 and AtCg00220 and AtCg00270 and AtCg00300 and AtCg00550 and AtCg00560 and AtCg00570 and AtCg00580 and AtCg00690 and AtCg00700
   KEGG R09503; MetaNetX MNXR112923

548. photosystem II (PSII_h_EXP_301), EC 1.10.3.9
   2 H2O, water [chloroplast] + 4 H+, proton [chloroplast] + 4 Photon [chloroplast] + 2 Plastoquinone-9 [chloroplast] + 0.0101535 prot_G00236 [chloroplast] + 0.00851752 prot_G00247 [chloroplast] + 0.0043989 prot_G00294 [chloroplast] + 0.00585607 prot_G00357 [chloroplast] + 0.00411388 prot_G00602 [chloroplast] + 0.00354605 prot_G00645 [chloroplast] + 0.00334461 prot_G00899 [chloroplast] + 0.00747528 prot_G01087 [chloroplast] + 0.0106338 prot_G01424 [chloroplast] + 0.0266649 prot_G01579 [chloroplast] + 0.0033811 prot_G01591 [chloroplast] + 0.0118793 prot_G01693 [chloroplast] + 0.0170967 prot_G01712 [chloroplast] + 0.0144323 prot_P56761 [chloroplast] + 0.00342562 prot_P56779 [chloroplast] + 0.00150243 prot_P56781 [chloroplast] + 0.0025454 prot_P56782 [chloroplast] + 0.00239724 prot_P56790 [chloroplast] + 0.00163125 prot_P60129 [chloroplast] + 0.00139477 prot_P61839 [chloroplast] + 0.00161446 prot_P62095 [chloroplast] + 0.00152104 prot_P62100 [chloroplast] + 0.00138054 prot_P62109 [chloroplast] + 0.00172321 prot_P62113 [chloroplast] -> O2, oxygen [chloroplast] + 4 H+, proton [thylakoidLumen] + 2 Plastoquinol-9 [chloroplast]
   Genes: ATSah_0_CG10480 and ATSah_0_CG10880 and ATSah_0_CG10990 and ATSah_0_CG11420 and ATSah_0_1G15510 and ATSah_0_1G42560 and ATSah_0_1G60130 and ATSah_0_1G70900 and ATSah_0_2G15380 and ATSah_0_2G30860 and ATSah_0_3G30240 and ATSah_0_4G14820 and ATSah_0_5G64760 and AtCg00070 and AtCg00080 and AtCg00220 and AtCg00270 and AtCg00300 and AtCg00550 and AtCg00560 and AtCg00570 and AtCg00580 and AtCg00690 and AtCg00700
   KEGG R09503; MetaNetX MNXR112923

549. photosystem II (PSII_h_EXP_302), EC 1.10.3.9
   2 H2O, water [chloroplast] + 4 H+, proton [chloroplast] + 4 Photon [chloroplast] + 2 Plastoquinone-9 [chloroplast] + 0.0101535 prot_G00236 [chloroplast] + 0.00851752 prot_G00247 [chloroplast] + 0.0043989 prot_G00294 [chloroplast] + 0.00585607 prot_G00357 [chloroplast] + 0.00411388 prot_G00602 [chloroplast] + 0.00354605 prot_G00645 [chloroplast] + 0.00334461 prot_G00899 [chloroplast] + 0.00747528 prot_G01087 [chloroplast] + 0.0106338 prot_G01424 [chloroplast] + 0.0266649 prot_G01623 [chloroplast] + 0.0118793 prot_G01693 [chloroplast] + 0.0033811 prot_G01701 [chloroplast] + 0.0170967 prot_G01712 [chloroplast] + 0.0144323 prot_P56761 [chloroplast] + 0.00342562 prot_P56779 [chloroplast] + 0.00150243 prot_P56781 [chloroplast] + 0.0025454 prot_P56782 [chloroplast] + 0.00239724 prot_P56790 [chloroplast] + 0.00163125 prot_P60129 [chloroplast] + 0.00139477 prot_P61839 [chloroplast] + 0.00161446 prot_P62095 [chloroplast] + 0.00152104 prot_P62100 [chloroplast] + 0.00138054 prot_P62109 [chloroplast] + 0.00172321 prot_P62113 [chloroplast] -> O2, oxygen [chloroplast] + 4 H+, proton [thylakoidLumen] + 2 Plastoquinol-9 [chloroplast]
   Genes: ATSah_0_CG10560 and ATSah_0_CG10880 and ATSah_0_CG10890 and ATSah_0_CG11420 and ATSah_0_1G15510 and ATSah_0_1G42560 and ATSah_0_1G60130 and ATSah_0_1G70900 and ATSah_0_2G15380 and ATSah_0_2G30860 and ATSah_0_3G30240 and ATSah_0_4G14820 and ATSah_0_5G64760 and AtCg00070 and AtCg00080 and AtCg00220 and AtCg00270 and AtCg00300 and AtCg00550 and AtCg00560 and AtCg00570 and AtCg00580 and AtCg00690 and AtCg00700
   KEGG R09503; MetaNetX MNXR112923